Arachidonic acid metabolism - Alteromonas macleodii ATCC 27126
KEGG pathway amac00590
Organism: Alteromonas macleodii ATCC 27126 (Prokaryotes > Bacteria > other Gammaproteobacteria > Alteromonas)
Projected from a reference pathway through KEGG orthologs, so not all of it need apply to this organism.
Class: Metabolism > Lipid metabolism

Reactions:
* Phosphatidylcholine <=> Arachidonate. Phosphatidylcholine + H2O <=> 1-Acyl-sn-glycero-3-phosphocholine + Arachidonate (R01317, EC 3.1.1.4). Catalysed by phospholipase A1/A2: MASE_12760; TAG lipase / steryl ester hydrolase / phospholipase A2 / LPA acyltransferase: MASE_11915.
* Leukotriene A4 => Leukotriene B4. Leukotriene A4 + H2O <=> Leukotriene B4 (R03057, EC 3.3.2.6). Catalysed by leukotriene-A4 hydrolase: MASE_03745.
